Oxidative phosphorylation in Homo sapiens (part 1 of 3)
Subsystem of ASYNPD (opencobra/COBRA.papers), a genome-scale metabolic model of Homo sapiens. It holds 9 reactions and 101 genes.

- Water + Diphosphate → Proton + 2 Orthophosphate in the mitochondrion. Inorganic Diphosphatase (EC 3.6.1.1), encoded by PPA2 or PPA2 or PPA2 or PPA2. PMID 10542310, 15533045.
- Ubiquinone-10 [mitochondrion] + Glycerol 3-Phosphate [cytosol] → Dihydroxyacetone Phosphate [cytosol] + Ubiquinol-10 [mitochondrion]. Sn-Glycerol-3-Phosphate: (Acceptor) 2-Oxidoreductase (EC 1.1.5.3), encoded by GPD2. PMID 11955283, 2115809, 2923620, 3338458, 340460, 8401296, 8549872, 8579375, 9171333, 9244403, 9559543.
- Flavin Adenine Dinucleotide Reduced + Ubiquinone-10 → Flavin Adenine Dinucleotide Oxidized + Ubiquinol-10 in the mitochondrion. Complex Ii Reaction for Respiratory Chain, encoded by (ETFDH and ETFB and ETFA) or (ETFB and ETFA).
- Water + Diphosphate → Proton + 2 Orthophosphate in the cytosol. Inorganic Diphosphatase (EC 3.6.1.1), encoded by PPA1 or LHPP. PMID 10542310, 15533045.
- Adenosine Diphosphate [mitochondrion] + Orthophosphate [mitochondrion] + 4 Proton [mitochondrial intermembrane space] → Water [mitochondrion] + 3 Proton [mitochondrion] + Adenosine Triphosphate [mitochondrion]. ATP synthase (four protons for one ATP), encoded by ((ATP5F1D and ATP5F1A and ATP5F1B and ATP5F1C and ATP5F1E) or (ATP5F1A and ATP5F1D and ATP5F1E and ATP5F1B and ATP5F1C) or (ATP5F1D and ATP5F1C and ATP5F1A and ATP5F1E and ATP5F1B) or (ATP5F1A and ATP5F1D and ATP5F1B and ATP5F1C and ATP5F1E) or (ATP5F1D and ATP5F1A and ATP5F1E and ATP5F1B and ATP5F1C) or (ATP5F1D and ATP5F1A and ATP5F1B and ATP5F1C and ATP5F1E) or (ATP5F1D and ATP5F1A and ATP5F1E and ATP5F1B and ATP5F1C) or (ATP5F1D and ATP5F1A and ATP5F1C and ATP5F1B and ATP5F1E) or (ATP5F1A and ATP5F1C and ATP5F1D and ATP5F1B and ATP5F1E) or (ATP5F1D and ATP5F1A and ATP5F1B and ATP5F1C and ATP5F1E) or (ATP5F1D and ATP5F1E and ATP5F1B and ATP5F1C and ATP5F1A) or (ATP5F1D and ATP5F1B and ATP5F1C and ATP5F1A and ATP5F1E) or (ATP5F1D and ATP5F1C and ATP5F1B and ATP5F1A and ATP5F1E) or (ATP5F1C and ATP5F1D and ATP5F1E and ATP5F1B and ATP5F1A) or (ATP5F1D and ATP5F1A and ATP5F1C and ATP5F1E and ATP5F1B) or (ATP5F1D and ATP5F1A and ATP5F1E and ATP5F1B and ATP5F1C) or (ATP5F1D and ATP5F1C and ATP5F1A and ATP5F1B and ATP5F1E) or (ATP5F1D and ATP5F1B and ATP5F1C and ATP5F1A and ATP5F1E) or (ATP5F1C and ATP5F1D and ATP5F1B and ATP5F1A and ATP5F1E) or (ATP5F1D and ATP5F1E and ATP5F1B and ATP5F1C and ATP5F1A) or (ATP5F1C and ATP5F1D and ATP5F1A and ATP5F1B and ATP5F1E) or (ATP5F1D and ATP5F1C and ATP5F1E and ATP5F1B and ATP5F1A) or (ATP5F1A and ATP5F1C and ATP5F1D and ATP5F1E and ATP5F1B) or (ATP5F1C and ATP5F1D and ATP5F1A and ATP5F1E and ATP5F1B)) and ((ATP5MG and NSF and ATP5PD and ATP5MF and ATP5PF and ATP5MC1 and ATP5ME and ATP5PB) or (ATP5MC3 and NSF and ATP5PB and ATP5PD and ATP5ME and ATP5MG and ATP5MF and ATP5PF) or (NSF and ATP5PB and ATP5PD and ATP5ME and ATP5MG and ATP5MC2 and ATP5MF and ATP5PF) or (ATP5MG and NSF and ATP5PD and ATP5PF and ATP5MF and ATP5MC3 and ATP5ME and ATP5PB) or (NSF and ATP5PB and ATP5PD and ATP5MC1 and ATP5ME and ATP5MG and ATP5MF and ATP5PF) or (ATP5MC3 and NSF and ATP5MF and ATP5PB and ATP5PD and ATP5ME and ATP5MG and ATP5PF) or (ATP5MG and NSF and ATP5PD and ATP5MF and ATP5PF and ATP5PB and ATP5MC3 and ATP5ME) or (ATP5MC3 and ATP5MG and NSF and ATP5PD and ATP5PB and ATP5MF and ATP5PF and ATP5ME) or (ATP5MG and NSF and ATP5PD and ATP5PB and ATP5PF and ATP5MF and ATP5MC3 and ATP5ME) or (NSF and ATP5MF and ATP5PD and ATP5PF and ATP5MC1 and ATP5ME and ATP5PB and ATP5MG) or (ATP5MG and ATP5MC2 and NSF and ATP5PD and ATP5PF and ATP5MF and ATP5ME and ATP5PB) or (ATP5MG and NSF and ATP5PD and ATP5MF and ATP5PB and ATP5PF and ATP5MC3 and ATP5ME) or (ATP5MG and NSF and ATP5MC1 and ATP5MF and ATP5PB and ATP5PD and ATP5PF and ATP5ME) or (ATP5MG and NSF and ATP5PD and ATP5MF and ATP5MC3 and ATP5PF and ATP5ME and ATP5PB) or (NSF and ATP5PD and ATP5ME and ATP5PB and ATP5MG and ATP5MF and ATP5PF and ATP5MC3) or (NSF and ATP5MF and ATP5PB and ATP5PD and ATP5MC1 and ATP5ME and ATP5MG and ATP5PF) or (ATP5MG and NSF and ATP5MC1 and ATP5PD and ATP5MF and ATP5PF and ATP5ME and ATP5PB) or (NSF and ATP5PD and ATP5ME and ATP5PB and ATP5MG and ATP5PF and ATP5MC3 and ATP5MF) or (NSF and ATP5MF and ATP5PD and ATP5ME and ATP5PB and ATP5MG and ATP5MC3 and ATP5PF) or (ATP5MG and ATP5MC2 and NSF and ATP5PD and ATP5MF and ATP5PB and ATP5PF and ATP5ME) or (NSF and ATP5PD and ATP5PF and ATP5ME and ATP5PB and ATP5MG and ATP5MC3 and ATP5MF) or (NSF and ATP5PF and ATP5PB and ATP5PD and ATP5ME and ATP5MG and ATP5MC2 and ATP5MF) or (ATP5MG and ATP5MC2 and NSF and ATP5PD and ATP5MF and ATP5PF and ATP5ME and ATP5PB) or (ATP5MC3 and NSF and ATP5PB and ATP5PD and ATP5ME and ATP5MG and ATP5MF and ATP5PF) or (ATP5MG and NSF and ATP5PD and ATP5PB and ATP5PF and ATP5MF and ATP5MC3 and ATP5ME) or (NSF and ATP5MF and ATP5PB and ATP5PD and ATP5ME and ATP5MG and ATP5MC2 and ATP5PF) or (NSF and ATP5PD and ATP5MC1 and ATP5ME and ATP5PB and ATP5MG and ATP5MF and ATP5PF) or (ATP5MC3 and ATP5MG and NSF and ATP5PD and ATP5MF and ATP5PB and ATP5PF and ATP5ME) or (ATP5MG and NSF and ATP5MC1 and ATP5MF and ATP5PD and ATP5PF and ATP5ME and ATP5PB) or (NSF and ATP5PB and ATP5PF and ATP5PD and ATP5MC1 and ATP5ME and ATP5MG and ATP5MF) or (NSF and ATP5MF and ATP5PB and ATP5PD and ATP5ME and ATP5MC3 and ATP5MG and ATP5PF) or (ATP5MG and ATP5MC2 and NSF and ATP5PD and ATP5MF and ATP5PB and ATP5PF and ATP5ME) or (ATP5MG and NSF and ATP5MC1 and ATP5PB and ATP5PD and ATP5MF and ATP5PF and ATP5ME) or (ATP5MG and NSF and ATP5PD and ATP5MC2 and ATP5PB and ATP5PF and ATP5MF and ATP5ME) or (ATP5MG and NSF and ATP5MC1 and ATP5PD and ATP5MF and ATP5PF and ATP5ME and ATP5PB) or (NSF and ATP5PD and ATP5ME and ATP5MC3 and ATP5PB and ATP5MG and ATP5MF and ATP5PF) or (ATP5MC2 and NSF and ATP5MF and ATP5PB and ATP5PD and ATP5ME and ATP5MG and ATP5PF) or (NSF and ATP5MF and ATP5PB and ATP5PD and ATP5ME and ATP5MG and ATP5MC3 and ATP5PF) or (ATP5MC3 and ATP5MG and NSF and ATP5PD and ATP5MF and ATP5PF and ATP5PB and ATP5ME) or (NSF and ATP5PB and ATP5PD and ATP5PF and ATP5ME and ATP5MG and ATP5MC3 and ATP5MF) or (ATP5MG and NSF and ATP5PD and ATP5PF and ATP5PB and ATP5MF and ATP5MC3 and ATP5ME) or (NSF and ATP5PB and ATP5PF and ATP5PD and ATP5ME and ATP5MC3 and ATP5MG and ATP5MF) or (NSF and ATP5PB and ATP5PD and ATP5ME and ATP5MC3 and ATP5MG and ATP5MF and ATP5PF) or (NSF and ATP5PF and ATP5PD and ATP5MC1 and ATP5ME and ATP5PB and ATP5MG and ATP5MF) or (ATP5MG and NSF and ATP5MC1 and ATP5PD and ATP5PB and ATP5PF and ATP5MF and ATP5ME) or (ATP5MG and NSF and ATP5PD and ATP5PB and ATP5PF and ATP5MF and ATP5MC1 and ATP5ME) or (ATP5MC3 and NSF and ATP5PB and ATP5PD and ATP5ME and ATP5MG and ATP5MF and ATP5PF) or (ATP5MG and NSF and ATP5PD and ATP5MF and ATP5PF and ATP5MC1 and ATP5ME and ATP5PB) or (ATP5MG and NSF and ATP5MC1 and ATP5PD and ATP5MF and ATP5PF and ATP5PB and ATP5ME) or (ATP5MG and NSF and ATP5PD and ATP5MF and ATP5PF and ATP5ME and ATP5MC3 and ATP5PB) or (ATP5MG and ATP5MC2 and NSF and ATP5PD and ATP5PB and ATP5PF and ATP5MF and ATP5ME) or (ATP5MG and ATP5MC2 and NSF and ATP5PD and ATP5PF and ATP5MF and ATP5PB and ATP5ME) or (ATP5MG and NSF and ATP5MC1 and ATP5PF and ATP5PB and ATP5PD and ATP5MF and ATP5ME) or (ATP5MG and NSF and ATP5MC1 and ATP5PD and ATP5PB and ATP5PF and ATP5MF and ATP5ME) or (ATP5MG and NSF and ATP5PD and ATP5MF and ATP5MC2 and ATP5PB and ATP5PF and ATP5ME) or (NSF and ATP5PB and ATP5PD and ATP5ME and ATP5MG and ATP5MF and ATP5PF and ATP5MC3) or (ATP5MG and NSF and ATP5MC1 and ATP5MF and ATP5PB and ATP5PD and ATP5PF and ATP5ME) or (ATP5MG and NSF and ATP5PD and ATP5PB and ATP5PF and ATP5MF and ATP5ME and ATP5MC3) or (ATP5MG and NSF and ATP5PD and ATP5MF and ATP5PF and ATP5PB and ATP5MC1 and ATP5ME) or (NSF and ATP5PB and ATP5PD and ATP5PF and ATP5ME and ATP5MG and ATP5MC2 and ATP5MF) or (ATP5MC3 and NSF and ATP5PB and ATP5PD and ATP5ME and ATP5MG and ATP5PF and ATP5MF) or (NSF and ATP5PD and ATP5ME and ATP5PB and ATP5MG and ATP5MC2 and ATP5MF and ATP5PF) or (ATP5MG and ATP5MC2 and NSF and ATP5PD and ATP5MF and ATP5PB and ATP5PF and ATP5ME) or (ATP5MC2 and NSF and ATP5MF and ATP5PD and ATP5ME and ATP5PB and ATP5MG and ATP5PF) or (ATP5MG and NSF and ATP5PD and ATP5MF and ATP5MC2 and ATP5PB and ATP5PF and ATP5ME) or (ATP5MG and NSF and ATP5PD and ATP5PB and ATP5MF and ATP5PF and ATP5MC1 and ATP5ME) or (ATP5MC3 and ATP5MG and NSF and ATP5PD and ATP5PB and ATP5MF and ATP5PF and ATP5ME) or (NSF and ATP5PF and ATP5PB and ATP5PD and ATP5ME and ATP5MG and ATP5MF and ATP5MC3) or (ATP5MC3 and NSF and ATP5PD and ATP5ME and ATP5PB and ATP5MG and ATP5MF and ATP5PF) or (ATP5MC2 and NSF and ATP5PB and ATP5PD and ATP5ME and ATP5MG and ATP5PF and ATP5MF) or (ATP5MG and NSF and ATP5PD and ATP5MF and ATP5PB and ATP5PF and ATP5MC1 and ATP5ME) or (NSF and ATP5PD and ATP5MC1 and ATP5ME and ATP5PB and ATP5MG and ATP5PF and ATP5MF) or (ATP5MC3 and NSF and ATP5MF and ATP5PB and ATP5PD and ATP5ME and ATP5MG and ATP5PF) or (ATP5MC2 and NSF and ATP5PB and ATP5PD and ATP5ME and ATP5MG and ATP5MF and ATP5PF) or (NSF and ATP5PB and ATP5PD and ATP5ME and ATP5MG and ATP5MF and ATP5PF and ATP5MC3) or (ATP5MG and NSF and ATP5PD and ATP5MF and ATP5PB and ATP5PF and ATP5ME and ATP5MC3) or (ATP5MC3 and NSF and ATP5PF and ATP5PD and ATP5ME and ATP5PB and ATP5MG and ATP5MF) or (ATP5MG and NSF and ATP5PD and ATP5PB and ATP5MF and ATP5PF and ATP5MC1 and ATP5ME) or (ATP5MG and NSF and ATP5PD and ATP5PF and ATP5MF and ATP5MC2 and ATP5PB and ATP5ME) or (ATP5MG and NSF and ATP5MC1 and ATP5PD and ATP5MF and ATP5PF and ATP5ME and ATP5PB) or (NSF and ATP5PB and ATP5PD and ATP5ME and ATP5MG and ATP5MC2 and ATP5MF and ATP5PF) or (NSF and ATP5MF and ATP5PF and ATP5PB and ATP5PD and ATP5MC1 and ATP5ME and ATP5MG) or (NSF and ATP5PF and ATP5PD and ATP5ME and ATP5PB and ATP5MG and ATP5MF and ATP5MC3) or (ATP5MC3 and NSF and ATP5MF and ATP5PB and ATP5PD and ATP5ME and ATP5MG and ATP5PF) or (ATP5MG and ATP5MC2 and NSF and ATP5PD and ATP5PF and ATP5MF and ATP5ME and ATP5PB) or (NSF and ATP5MF and ATP5PD and ATP5ME and ATP5PB and ATP5MG and ATP5PF and ATP5MC3) or (ATP5MG and NSF and ATP5PD and ATP5MF and ATP5PB and ATP5PF and ATP5MC3 and ATP5ME) or (ATP5MG and NSF and ATP5PD and ATP5MF and ATP5PB and ATP5PF and ATP5MC1 and ATP5ME) or (ATP5MG and ATP5MC2 and NSF and ATP5PD and ATP5PB and ATP5MF and ATP5PF and ATP5ME) or (ATP5MC3 and ATP5MG and NSF and ATP5PD and ATP5MF and ATP5PB and ATP5PF and ATP5ME) or (ATP5MG and NSF and ATP5PD and ATP5PF and ATP5MF and ATP5ME and ATP5MC3 and ATP5PB) or (ATP5MC2 and NSF and ATP5PD and ATP5PF and ATP5ME and ATP5PB and ATP5MG and ATP5MF) or (ATP5MC2 and NSF and ATP5MF and ATP5PB and ATP5PF and ATP5PD and ATP5ME and ATP5MG) or (ATP5MC3 and NSF and ATP5PD and ATP5ME and ATP5PB and ATP5MG and ATP5PF and ATP5MF) or (NSF and ATP5PF and ATP5PB and ATP5PD and ATP5ME and ATP5MC3 and ATP5MG and ATP5MF) or (NSF and ATP5PF and ATP5PD and ATP5ME and ATP5MC3 and ATP5PB and ATP5MG and ATP5MF) or (ATP5MG and NSF and ATP5PD and ATP5MF and ATP5MC3 and ATP5PF and ATP5ME and ATP5PB) or (ATP5MG and NSF and ATP5MC1 and ATP5PF and ATP5PD and ATP5MF and ATP5ME and ATP5PB) or (ATP5MG and NSF and ATP5PD and ATP5PB and ATP5MF and ATP5MC1 and ATP5PF and ATP5ME) or (ATP5MG and NSF and ATP5PD and ATP5PF and ATP5MF and ATP5ME and ATP5MC3 and ATP5PB) or (ATP5MC3 and ATP5MG and NSF and ATP5PD and ATP5MF and ATP5PB and ATP5PF and ATP5ME) or (ATP5MG and NSF and ATP5MC1 and ATP5PB and ATP5PD and ATP5MF and ATP5PF and ATP5ME) or (ATP5MG and NSF and ATP5PD and ATP5MF and ATP5PB and ATP5MC1 and ATP5PF and ATP5ME) or (NSF and ATP5MF and ATP5PD and ATP5ME and ATP5PB and ATP5MG and ATP5PF and ATP5MC3) or (NSF and ATP5PB and ATP5PD and ATP5ME and ATP5MG and ATP5MC3 and ATP5MF and ATP5PF) or (ATP5MG and ATP5MC2 and NSF and ATP5PD and ATP5MF and ATP5PF and ATP5ME and ATP5PB) or (ATP5MG and NSF and ATP5PD and ATP5PB and ATP5PF and ATP5MF and ATP5ME and ATP5MC3) or (ATP5MC3 and NSF and ATP5MF and ATP5PF and ATP5PD and ATP5ME and ATP5PB and ATP5MG) or (NSF and ATP5PB and ATP5PF and ATP5PD and ATP5ME and ATP5MG and ATP5MC3 and ATP5MF) or (ATP5MG and NSF and ATP5PD and ATP5MF and ATP5PF and ATP5MC3 and ATP5ME and ATP5PB) or (ATP5MC3 and ATP5MG and NSF and ATP5PD and ATP5PB and ATP5MF and ATP5PF and ATP5ME) or (ATP5MG and NSF and ATP5MC1 and ATP5PD and ATP5PF and ATP5MF and ATP5ME and ATP5PB) or (NSF and ATP5MF and ATP5PB and ATP5PD and ATP5ME and ATP5MG and ATP5MC3 and ATP5PF) or (ATP5MG and NSF and ATP5PD and ATP5PB and ATP5MF and ATP5MC3 and ATP5PF and ATP5ME) or (ATP5MG and NSF and ATP5PD and ATP5MF and ATP5PF and ATP5MC3 and ATP5ME and ATP5PB) or (ATP5MG and NSF and ATP5MC1 and ATP5PF and ATP5MF and ATP5PD and ATP5ME and ATP5PB) or (ATP5MC2 and NSF and ATP5PB and ATP5PD and ATP5ME and ATP5MG and ATP5MF and ATP5PF) or (ATP5MG and ATP5MC2 and NSF and ATP5PD and ATP5MF and ATP5PB and ATP5PF and ATP5ME) or (NSF and ATP5PB and ATP5PD and ATP5ME and ATP5MG and ATP5MC2 and ATP5MF and ATP5PF) or (NSF and ATP5PB and ATP5PD and ATP5ME and ATP5MC3 and ATP5MG and ATP5PF and ATP5MF) or (ATP5MG and NSF and ATP5PD and ATP5MF and ATP5PF and ATP5MC1 and ATP5ME and ATP5PB) or (ATP5MG and NSF and ATP5PD and ATP5MF and ATP5PF and ATP5ME and ATP5MC3 and ATP5PB) or (ATP5MG and NSF and ATP5PD and ATP5MF and ATP5MC2 and ATP5PB and ATP5PF and ATP5ME) or (NSF and ATP5PB and ATP5PD and ATP5ME and ATP5MC3 and ATP5MG and ATP5MF and ATP5PF) or (ATP5MG and NSF and ATP5PD and ATP5PB and ATP5PF and ATP5MF and ATP5ME and ATP5MC3) or (ATP5MG and NSF and ATP5MC1 and ATP5PD and ATP5MF and ATP5PB and ATP5PF and ATP5ME) or (ATP5MG and NSF and ATP5PD and ATP5MF and ATP5PF and ATP5ME and ATP5MC3 and ATP5PB) or (ATP5MG and NSF and ATP5PD and ATP5MF and ATP5PB and ATP5MC2 and ATP5PF and ATP5ME) or (NSF and ATP5PD and ATP5MC1 and ATP5ME and ATP5PB and ATP5MG and ATP5MF and ATP5PF) or (ATP5MG and ATP5MC2 and NSF and ATP5PD and ATP5PB and ATP5MF and ATP5PF and ATP5ME) or (ATP5MC3 and NSF and ATP5PB and ATP5PD and ATP5PF and ATP5ME and ATP5MG and ATP5MF) or (NSF and ATP5MF and ATP5PB and ATP5PD and ATP5ME and ATP5MC3 and ATP5MG and ATP5PF) or (NSF and ATP5PD and ATP5MC1 and ATP5ME and ATP5PB and ATP5MG and ATP5MF and ATP5PF) or (NSF and ATP5MF and ATP5PB and ATP5PD and ATP5MC1 and ATP5ME and ATP5MG and ATP5PF) or (ATP5MG and NSF and ATP5MC1 and ATP5PD and ATP5MF and ATP5PB and ATP5PF and ATP5ME) or (ATP5MG and NSF and ATP5MC1 and ATP5PD and ATP5PB and ATP5PF and ATP5MF and ATP5ME) or (ATP5MC3 and NSF and ATP5MF and ATP5PF and ATP5PB and ATP5PD and ATP5ME and ATP5MG) or (ATP5MG and NSF and ATP5PD and ATP5MF and ATP5PF and ATP5ME and ATP5MC3 and ATP5PB) or (ATP5MG and NSF and ATP5MC1 and ATP5PD and ATP5PB and ATP5MF and ATP5PF and ATP5ME) or (ATP5MG and NSF and ATP5PD and ATP5PB and ATP5MF and ATP5PF and ATP5MC1 and ATP5ME) or (ATP5MC3 and ATP5MG and NSF and ATP5PD and ATP5MF and ATP5PB and ATP5PF and ATP5ME) or (ATP5MG and NSF and ATP5PD and ATP5PB and ATP5MF and ATP5PF and ATP5ME and ATP5MC3) or (NSF and ATP5PB and ATP5PF and ATP5PD and ATP5ME and ATP5MG and ATP5MC2 and ATP5MF) or (ATP5MC3 and NSF and ATP5PB and ATP5PD and ATP5PF and ATP5ME and ATP5MG and ATP5MF) or (ATP5MC2 and NSF and ATP5MF and ATP5PF and ATP5PB and ATP5PD and ATP5ME and ATP5MG) or (ATP5MG and ATP5MC2 and NSF and ATP5PD and ATP5PF and ATP5MF and ATP5ME and ATP5PB) or (NSF and ATP5MF and ATP5PB and ATP5PD and ATP5ME and ATP5MC3 and ATP5MG and ATP5PF) or (ATP5MG and NSF and ATP5PD and ATP5PB and ATP5MF and ATP5PF and ATP5MC1 and ATP5ME) or (ATP5MC2 and NSF and ATP5PB and ATP5PD and ATP5ME and ATP5MG and ATP5PF and ATP5MF) or (ATP5MG and NSF and ATP5PD and ATP5MF and ATP5PB and ATP5PF and ATP5MC1 and ATP5ME) or (ATP5MG and NSF and ATP5MC1 and ATP5PD and ATP5MF and ATP5PB and ATP5PF and ATP5ME) or (ATP5MG and NSF and ATP5PD and ATP5MF and ATP5MC2 and ATP5PF and ATP5ME and ATP5PB) or (ATP5MC3 and NSF and ATP5PB and ATP5PD and ATP5ME and ATP5MG and ATP5PF and ATP5MF) or (ATP5MG and NSF and ATP5PD and ATP5MF and ATP5MC2 and ATP5PF and ATP5ME and ATP5PB) or (NSF and ATP5PB and ATP5PD and ATP5MC1 and ATP5ME and ATP5MG and ATP5MF and ATP5PF) or (ATP5MG and NSF and ATP5PD and ATP5MF and ATP5PB and ATP5PF and ATP5ME and ATP5MC3) or (ATP5MG and NSF and ATP5PD and ATP5MF and ATP5MC2 and ATP5PB and ATP5PF and ATP5ME) or (NSF and ATP5PD and ATP5PF and ATP5ME and ATP5PB and ATP5MG and ATP5MC2 and ATP5MF) or (ATP5MG and ATP5MC2 and NSF and ATP5PD and ATP5PB and ATP5PF and ATP5MF and ATP5ME) or (ATP5MG and NSF and ATP5PD and ATP5PB and ATP5PF and ATP5MF and ATP5ME and ATP5MC3) or (ATP5MG and NSF and ATP5PD and ATP5MF and ATP5MC3 and ATP5PF and ATP5ME and ATP5PB) or (ATP5MG and ATP5MC2 and NSF and ATP5PD and ATP5PF and ATP5PB and ATP5MF and ATP5ME) or (NSF and ATP5PB and ATP5PD and ATP5ME and ATP5MG and ATP5PF and ATP5MC3 and ATP5MF) or (ATP5MG and NSF and ATP5PD and ATP5PF and ATP5MF and ATP5PB and ATP5ME and ATP5MC3) or (NSF and ATP5PD and ATP5ME and ATP5PB and ATP5MG and ATP5MC3 and ATP5MF and ATP5PF) or (NSF and ATP5PD and ATP5MC1 and ATP5ME and ATP5PB and ATP5MG and ATP5PF and ATP5MF) or (ATP5MG and NSF and ATP5PD and ATP5PB and ATP5PF and ATP5MF and ATP5ME and ATP5MC3) or (ATP5MG and NSF and ATP5PD and ATP5PB and ATP5MC2 and ATP5PF and ATP5MF and ATP5ME) or (ATP5MC3 and NSF and ATP5PD and ATP5ME and ATP5PB and ATP5MG and ATP5MF and ATP5PF) or (ATP5MG and NSF and ATP5MC1 and ATP5PB and ATP5PD and ATP5PF and ATP5MF and ATP5ME) or (ATP5MC2 and NSF and ATP5PF and ATP5PB and ATP5PD and ATP5ME and ATP5MG and ATP5MF) or (ATP5MG and NSF and ATP5PD and ATP5PF and ATP5MF and ATP5MC3 and ATP5ME and ATP5PB) or (NSF and ATP5PB and ATP5PD and ATP5MC1 and ATP5ME and ATP5MG and ATP5PF and ATP5MF) or (ATP5MC3 and NSF and ATP5MF and ATP5PB and ATP5PF and ATP5PD and ATP5ME and ATP5MG) or (ATP5MG and NSF and ATP5PD and ATP5PB and ATP5PF and ATP5MF and ATP5MC3 and ATP5ME) or (ATP5MG and NSF and ATP5MC1 and ATP5PD and ATP5MF and ATP5PF and ATP5ME and ATP5PB) or (NSF and ATP5MF and ATP5PB and ATP5PD and ATP5ME and ATP5MG and ATP5MC2 and ATP5PF) or (ATP5MG and NSF and ATP5PD and ATP5PB and ATP5MF and ATP5MC2 and ATP5PF and ATP5ME) or (ATP5MG and NSF and ATP5PD and ATP5MF and ATP5PB and ATP5PF and ATP5MC1 and ATP5ME) or (ATP5MG and ATP5MC2 and NSF and ATP5PD and ATP5MF and ATP5PF and ATP5ME and ATP5PB) or (ATP5MG and NSF and ATP5MC1 and ATP5MF and ATP5PD and ATP5PF and ATP5ME and ATP5PB) or (NSF and ATP5PF and ATP5PD and ATP5ME and ATP5PB and ATP5MG and ATP5MC2 and ATP5MF)or (ATP5MG and NSF and ATP5PD and ATP5MF and ATP5MC2 and ATP5PB and ATP5PF and ATP5ME) or (ATP5MC3 and ATP5MG and NSF and ATP5PD and ATP5PB and ATP5PF and ATP5MF and ATP5ME) or (ATP5MG and NSF and ATP5MC1 and ATP5PB and ATP5PF and ATP5PD and ATP5MF and ATP5ME) or (ATP5MG and NSF and ATP5PD and ATP5MF and ATP5MC1 and ATP5PF and ATP5ME and ATP5PB) or (ATP5MC3 and ATP5MG and NSF and ATP5PD and ATP5MF and ATP5PF and ATP5ME and ATP5PB) or (NSF and ATP5PB and ATP5PD and ATP5ME and ATP5MG and ATP5MC2 and ATP5MF and ATP5PF) or (ATP5MC3 and ATP5MG and NSF and ATP5PD and ATP5PF and ATP5MF and ATP5ME and ATP5PB) or (ATP5MG and NSF and ATP5PD and ATP5MF and ATP5MC3 and ATP5PF and ATP5ME and ATP5PB) or (ATP5MG and NSF and ATP5PD and ATP5PB and ATP5MF and ATP5MC3 and ATP5PF and ATP5ME) or (ATP5MG and NSF and ATP5PD and ATP5PF and ATP5MF and ATP5ME and ATP5MC3 and ATP5PB) or (ATP5MG and NSF and ATP5PD and ATP5MF and ATP5PB and ATP5PF and ATP5ME and ATP5MC3) or (NSF and ATP5PB and ATP5PD and ATP5ME and ATP5MG and ATP5MF and ATP5PF and ATP5MC3) or (NSF and ATP5MF and ATP5PB and ATP5PD and ATP5PF and ATP5ME and ATP5MG and ATP5MC2) or (ATP5MG and NSF and ATP5MC1 and ATP5PD and ATP5MF and ATP5PF and ATP5ME and ATP5PB) or (NSF and ATP5PB and ATP5PD and ATP5PF and ATP5MC1 and ATP5ME and ATP5MG and ATP5MF) or (ATP5MG and NSF and ATP5MC1 and ATP5PD and ATP5PB and ATP5MF and ATP5PF and ATP5ME) or (ATP5MG and NSF and ATP5PD and ATP5MF and ATP5PF and ATP5MC2 and ATP5ME and ATP5PB) or (ATP5MG and NSF and ATP5MC1 and ATP5PD and ATP5PB and ATP5MF and ATP5PF and ATP5ME) or (NSF and ATP5PB and ATP5PD and ATP5PF and ATP5ME and ATP5MC3 and ATP5MG and ATP5MF) or (NSF and ATP5PD and ATP5ME and ATP5MC3 and ATP5PB and ATP5MG and ATP5MF and ATP5PF) or (ATP5MG and NSF and ATP5MC1 and ATP5PD and ATP5MF and ATP5PF and ATP5ME and ATP5PB) or (NSF and ATP5PB and ATP5PF and ATP5PD and ATP5ME and ATP5MG and ATP5MF and ATP5MC3) or (ATP5MG and NSF and ATP5PD and ATP5MC2 and ATP5PB and ATP5MF and ATP5PF and ATP5ME) or (NSF and ATP5PD and ATP5ME and ATP5MC3 and ATP5PB and ATP5MG and ATP5PF and ATP5MF) or (ATP5MG and NSF and ATP5PD and ATP5MF and ATP5PB and ATP5MC3 and ATP5PF and ATP5ME) or (ATP5MC3 and ATP5MG and NSF and ATP5PD and ATP5MF and ATP5PB and ATP5PF and ATP5ME) or (ATP5MG and NSF and ATP5PD and ATP5PB and ATP5MF and ATP5MC3 and ATP5PF and ATP5ME) or (ATP5MC2 and NSF and ATP5MF and ATP5PD and ATP5PF and ATP5ME and ATP5PB and ATP5MG) or (ATP5MG and NSF and ATP5PD and ATP5MF and ATP5PB and ATP5MC3 and ATP5PF and ATP5ME) or (NSF and ATP5PB and ATP5PD and ATP5ME and ATP5MC3 and ATP5MG and ATP5MF and ATP5PF) or (ATP5MC3 and ATP5MG and NSF and ATP5PD and ATP5MF and ATP5PB and ATP5PF and ATP5ME) or (ATP5MG and NSF and ATP5PD and ATP5MF and ATP5PF and ATP5MC1 and ATP5ME and ATP5PB) or (ATP5MG and NSF and ATP5PD and ATP5MF and ATP5PB and ATP5PF and ATP5MC1 and ATP5ME)or (NSF and ATP5PB and ATP5PD and ATP5MC1 and ATP5ME and ATP5MG and ATP5PF and ATP5MF) or (ATP5MG and NSF and ATP5PD and ATP5MF and ATP5PB and ATP5PF and ATP5MC1 and ATP5ME) or (ATP5MG and ATP5MC2 and NSF and ATP5PD and ATP5MF and ATP5PF and ATP5ME and ATP5PB) or (ATP5MG and NSF and ATP5PD and ATP5MF and ATP5MC3 and ATP5PF and ATP5ME and ATP5PB) or (ATP5MG and NSF and ATP5PD and ATP5MF and ATP5PB and ATP5MC2 and ATP5PF and ATP5ME) or (ATP5MG and NSF and ATP5PD and ATP5MF and ATP5MC2 and ATP5PF and ATP5ME and ATP5PB) or (ATP5MG and NSF and ATP5PD and ATP5PB and ATP5PF and ATP5MF and ATP5MC3 and ATP5ME) or (ATP5MG and ATP5MC2 and NSF and ATP5PD and ATP5PB and ATP5PF and ATP5MF and ATP5ME) or (ATP5MC3 and ATP5MG and NSF and ATP5PD and ATP5MF and ATP5PB and ATP5PF and ATP5ME) or (ATP5MC3 and NSF and ATP5PF and ATP5PB and ATP5PD and ATP5ME and ATP5MG and ATP5MF) or (NSF and ATP5PD and ATP5ME and ATP5MC3 and ATP5PB and ATP5MG and ATP5MF and ATP5PF) or (ATP5MC2 and NSF and ATP5PB and ATP5PF and ATP5PD and ATP5ME and ATP5MG and ATP5MF)or (ATP5MG and NSF and ATP5MC1 and ATP5MF and ATP5PD and ATP5PF and ATP5ME and ATP5PB) or (ATP5MC3 and NSF and ATP5MF and ATP5PB and ATP5PD and ATP5ME and ATP5MG and ATP5PF) or (NSF and ATP5MF and ATP5PB and ATP5PD and ATP5ME and ATP5MG and ATP5MC2 and ATP5PF) or (ATP5MG and NSF and ATP5MC1 and ATP5MF and ATP5PB and ATP5PD and ATP5PF and ATP5ME) or (ATP5MG and NSF and ATP5MC1 and ATP5MF and ATP5PB and ATP5PD and ATP5PF and ATP5ME) or (ATP5MG and NSF and ATP5MC1 and ATP5PD and ATP5MF and ATP5PB and ATP5PF and ATP5ME) or (ATP5MC3 and NSF and ATP5MF and ATP5PD and ATP5ME and ATP5PB and ATP5MG and ATP5PF) or (ATP5MC2 and NSF and ATP5PB and ATP5PF and ATP5PD and ATP5ME and ATP5MG and ATP5MF) or (ATP5MC3 and NSF and ATP5PB and ATP5PD and ATP5ME and ATP5MG and ATP5MF and ATP5PF) or (NSF and ATP5PD and ATP5MC1 and ATP5ME and ATP5PB and ATP5MG and ATP5MF and ATP5PF) or (ATP5MG and NSF and ATP5MC1 and ATP5PB and ATP5PD and ATP5MF and ATP5PF and ATP5ME) or (NSF and ATP5PB and ATP5PD and ATP5ME and ATP5MG and ATP5MC2 and ATP5PF and ATP5MF) or (NSF and ATP5PD and ATP5ME and ATP5MC3 and ATP5PB and ATP5MG and ATP5PF and ATP5MF) or (ATP5MC2 and NSF and ATP5PB and ATP5PD and ATP5ME and ATP5MG and ATP5MF and ATP5PF) or (NSF and ATP5MF and ATP5PF and ATP5PB and ATP5PD and ATP5ME and ATP5MG and ATP5MC2) or (NSF and ATP5PB and ATP5PD and ATP5MC1 and ATP5ME and ATP5MG and ATP5MF and ATP5PF) or (NSF and ATP5PB and ATP5PD and ATP5ME and ATP5MG and ATP5MF and ATP5PF and ATP5MC3) or (NSF and ATP5PF and ATP5PD and ATP5MC1 and ATP5ME and ATP5PB and ATP5MG and ATP5MF) or (ATP5MG and NSF and ATP5MC1 and ATP5PD and ATP5PF and ATP5MF and ATP5ME and ATP5PB) or (ATP5MG and NSF and ATP5PD and ATP5MF and ATP5PB and ATP5MC3 and ATP5PF and ATP5ME) or (ATP5MG and NSF and ATP5MC1 and ATP5PD and ATP5PF and ATP5PB and ATP5MF and ATP5ME) or (ATP5MG and NSF and ATP5PD and ATP5MF and ATP5PB and ATP5MC2 and ATP5PF and ATP5ME) or (ATP5MC2 and NSF and ATP5PB and ATP5PD and ATP5PF and ATP5ME and ATP5MG and ATP5MF) or (ATP5MG and NSF and ATP5MC1 and ATP5MF and ATP5PD and ATP5PF and ATP5ME and ATP5PB) or (ATP5MC3 and ATP5MG and NSF and ATP5PD and ATP5PB and ATP5PF and ATP5MF and ATP5ME) or (ATP5MG and NSF and ATP5PD and ATP5PB and ATP5PF and ATP5MF and ATP5MC1 and ATP5ME) or (ATP5MC3 and ATP5MG and NSF and ATP5PD and ATP5PB and ATP5MF and ATP5PF and ATP5ME) or (ATP5MC2 and NSF and ATP5PD and ATP5ME and ATP5PB and ATP5MG and ATP5MF and ATP5PF) or (ATP5MG and NSF and ATP5PD and ATP5PF and ATP5MF and ATP5MC1 and ATP5ME and ATP5PB) or (NSF and ATP5PD and ATP5ME and ATP5PB and ATP5MG and ATP5MF and ATP5PF and ATP5MC3) or (ATP5MG and NSF and ATP5PD and ATP5MF and ATP5PF and ATP5ME and ATP5MC3 and ATP5PB) or (ATP5MG and ATP5MC2 and NSF and ATP5PD and ATP5MF and ATP5PB and ATP5PF and ATP5ME) or (ATP5MC3 and ATP5MG and NSF and ATP5PD and ATP5MF and ATP5PF and ATP5ME and ATP5PB) or (NSF and ATP5PB and ATP5PD and ATP5PF and ATP5MC1 and ATP5ME and ATP5MG and ATP5MF) or (ATP5MG and NSF and ATP5PD and ATP5PB and ATP5MF and ATP5PF and ATP5MC3 and ATP5ME) or (ATP5MG and NSF and ATP5MC1 and ATP5PD and ATP5PB and ATP5MF and ATP5PF and ATP5ME) or (ATP5MG and ATP5MC2 and NSF and ATP5PD and ATP5MF and ATP5PB and ATP5PF and ATP5ME) or (ATP5MG and NSF and ATP5PD and ATP5MF and ATP5PB and ATP5MC2 and ATP5PF and ATP5ME) or (NSF and ATP5MF and ATP5PB and ATP5PF and ATP5PD and ATP5MC1 and ATP5ME and ATP5MG) or (ATP5MG and NSF and ATP5MC1 and ATP5PB and ATP5PD and ATP5PF and ATP5MF and ATP5ME) or (ATP5MG and NSF and ATP5PD and ATP5PB and ATP5MF and ATP5PF and ATP5ME and ATP5MC3) or (ATP5MC3 and ATP5MG and NSF and ATP5PD and ATP5PB and ATP5MF and ATP5PF and ATP5ME) or (ATP5MG and NSF and ATP5PD and ATP5MC2 and ATP5PF and ATP5MF and ATP5ME and ATP5PB) or (ATP5MG and NSF and ATP5MC1 and ATP5MF and ATP5PB and ATP5PD and ATP5PF and ATP5ME) or (ATP5MG and NSF and ATP5MC1 and ATP5MF and ATP5PB and ATP5PD and ATP5PF and ATP5ME) or (ATP5MG and NSF and ATP5PD and ATP5MF and ATP5MC2 and ATP5PF and ATP5ME and ATP5PB) or (ATP5MG and NSF and ATP5PD and ATP5MF and ATP5PB and ATP5PF and ATP5ME and ATP5MC3) or (ATP5MC3 and ATP5MG and NSF and ATP5PD and ATP5MF and ATP5PF and ATP5ME and ATP5PB) or (ATP5MC2 and NSF and ATP5PB and ATP5PD and ATP5ME and ATP5MG and ATP5PF and ATP5MF) or (NSF and ATP5MF and ATP5PB and ATP5PD and ATP5PF and ATP5MC1 and ATP5ME and ATP5MG) or (NSF and ATP5MF and ATP5PD and ATP5PF and ATP5ME and ATP5PB and ATP5MG and ATP5MC3) or (ATP5MG and NSF and ATP5PD and ATP5MF and ATP5PB and ATP5PF and ATP5ME and ATP5MC3) or (ATP5MG and NSF and ATP5PD and ATP5PB and ATP5MF and ATP5MC2 and ATP5PF and ATP5ME) or (ATP5MG and NSF and ATP5PD and ATP5MF and ATP5PF and ATP5MC1 and ATP5ME and ATP5PB) or (ATP5MG and NSF and ATP5PD and ATP5MF and ATP5PB and ATP5MC3 and ATP5PF and ATP5ME) or (ATP5MC3 and ATP5MG and NSF and ATP5PD and ATP5PF and ATP5MF and ATP5ME and ATP5PB) or (ATP5MC3 and ATP5MG and NSF and ATP5PD and ATP5MF and ATP5PB and ATP5PF and ATP5ME) or (ATP5MG and ATP5MC2 and NSF and ATP5PD and ATP5MF and ATP5PF and ATP5ME and ATP5PB) or (ATP5MC3 and NSF and ATP5PB and ATP5PD and ATP5PF and ATP5ME and ATP5MG and ATP5MF) or (ATP5MC3 and NSF and ATP5PB and ATP5PD and ATP5ME and ATP5MG and ATP5MF and ATP5PF) or (NSF and ATP5MF and ATP5PB and ATP5PD and ATP5ME and ATP5MG and ATP5MC2 and ATP5PF) or (NSF and ATP5PB and ATP5PD and ATP5PF and ATP5ME and ATP5MC3 and ATP5MG and ATP5MF) or (ATP5MG and NSF and ATP5PD and ATP5MF and ATP5PB and ATP5PF and ATP5ME and ATP5MC3) or (ATP5MG and ATP5MC2 and NSF and ATP5PD and ATP5MF and ATP5PF and ATP5ME and ATP5PB) or (ATP5MG and NSF and ATP5PD and ATP5PB and ATP5MF and ATP5PF and ATP5ME and ATP5MC3) or (NSF and ATP5MF and ATP5PB and ATP5PD and ATP5PF and ATP5MC1 and ATP5ME and ATP5MG) or (ATP5MC2 and NSF and ATP5PB and ATP5PD and ATP5PF and ATP5ME and ATP5MG and ATP5MF) or (ATP5MG and NSF and ATP5PD and ATP5MC2 and ATP5PF and ATP5MF and ATP5ME and ATP5PB) or (ATP5MG and NSF and ATP5MC1 and ATP5PD and ATP5PB and ATP5MF and ATP5PF and ATP5ME) or (ATP5MG and ATP5MC2 and NSF and ATP5PD and ATP5PB and ATP5MF and ATP5PF and ATP5ME) or (NSF and ATP5MF and ATP5PB and ATP5PD and ATP5ME and ATP5MG and ATP5MC2 and ATP5PF) or (ATP5MC3 and NSF and ATP5PF and ATP5PD and ATP5ME and ATP5PB and ATP5MG and ATP5MF) or (ATP5MG and NSF and ATP5MC1 and ATP5PB and ATP5PD and ATP5PF and ATP5MF and ATP5ME) or (ATP5MG and NSF and ATP5MC1 and ATP5PD and ATP5MF and ATP5PB and ATP5PF and ATP5ME) or (ATP5MG and NSF and ATP5MC1 and ATP5PB and ATP5MF and ATP5PD and ATP5PF and ATP5ME) or (ATP5MG and NSF and ATP5PD and ATP5PB and ATP5PF and ATP5MF and ATP5MC1 and ATP5ME) or (ATP5MG and NSF and ATP5PD and ATP5MF and ATP5PB and ATP5PF and ATP5ME and ATP5MC3) or (ATP5MC2 and NSF and ATP5MF and ATP5PB and ATP5PD and ATP5PF and ATP5ME and ATP5MG) or (NSF and ATP5PF and ATP5PD and ATP5ME and ATP5PB and ATP5MG and ATP5MC2 and ATP5MF) or (ATP5MG and NSF and ATP5MC1 and ATP5MF and ATP5PD and ATP5PF and ATP5ME and ATP5PB) or (ATP5MG and NSF and ATP5PD and ATP5PB and ATP5MC2 and ATP5MF and ATP5PF and ATP5ME) or (ATP5MC3 and ATP5MG and NSF and ATP5PD and ATP5MF and ATP5PB and ATP5PF and ATP5ME) or (NSF and ATP5PD and ATP5ME and ATP5PB and ATP5MG and ATP5MF and ATP5MC3 and ATP5PF) or (ATP5MG and ATP5MC2 and NSF and ATP5PD and ATP5MF and ATP5PF and ATP5ME and ATP5PB) or (ATP5MC2 and NSF and ATP5PB and ATP5PD and ATP5ME and ATP5MG and ATP5MF and ATP5PF) or (NSF and ATP5MF and ATP5PB and ATP5PD and ATP5PF and ATP5ME and ATP5MG and ATP5MC3) or (ATP5MG and NSF and ATP5PD and ATP5PB and ATP5MF and ATP5MC3 and ATP5PF and ATP5ME) or (ATP5MC2 and NSF and ATP5PB and ATP5PD and ATP5ME and ATP5MG and ATP5MF and ATP5PF) or (NSF and ATP5PF and ATP5PD and ATP5ME and ATP5MC3 and ATP5PB and ATP5MG and ATP5MF) or (ATP5MC2 and NSF and ATP5MF and ATP5PF and ATP5PD and ATP5ME and ATP5PB and ATP5MG) or (NSF and ATP5PB and ATP5PD and ATP5ME and ATP5MG and ATP5MC2 and ATP5PF and ATP5MF) or (ATP5MG and NSF and ATP5MC1 and ATP5PD and ATP5PF and ATP5MF and ATP5ME and ATP5PB) or (ATP5MC2 and NSF and ATP5PD and ATP5ME and ATP5PB and ATP5MG and ATP5MF and ATP5PF) or (NSF and ATP5PB and ATP5PD and ATP5PF and ATP5ME and ATP5MG and ATP5MC3 and ATP5MF) or (NSF and ATP5MF and ATP5PB and ATP5PF and ATP5PD and ATP5ME and ATP5MG and ATP5MC2) or (NSF and ATP5MF and ATP5PD and ATP5PF and ATP5ME and ATP5PB and ATP5MG and ATP5MC2) or (NSF and ATP5PD and ATP5PF and ATP5MC1 and ATP5ME and ATP5PB and ATP5MG and ATP5MF) or (ATP5MC3 and ATP5MG and NSF and ATP5PD and ATP5MF and ATP5PB and ATP5PF and